Transport, Outer Membrane in Dialister pneumosintes F0677
Subsystem of EMBL GEMs Dialister pneumosintes F0677, a genome-scale metabolic model of Dialister pneumosintes F0677. It holds 7 reactions and 3 genes.
The model file names no subsystems; reactions are grouped by the subsystem or pathway that their identifiers have in BiGG, VMH, KEGG or MetaCyc, so a group may be only a fragment of its pathway.

- 2-Oxobutanoate [extracellular space] <-> 2-Oxobutanoate [periplasm]. 2-oxobutanoate transport via diffusion (extracellular to periplasm), no gene assigned.
- Fe-enterobactin [extracellular space] + H+ [periplasm] -> H+ [cytosol] + Fe-enterobactin [periplasm]. Fe-enterobactin transport via ton system (extracellular), no gene assigned.
- KDO(2)-lipid IV(A) [periplasm] -> KDO(2)-lipid IV(A) [extracellular space]. KDO(2)-lipid IV A transport via vector (periplasm to extracellular), no gene assigned.
- Novobiocin [extracellular space] <-> Novobiocin [periplasm]. Novobiocin transport via diffusion (extracellular to periplasm), spontaneous (no gene).
- H+ [periplasm] + Novobiocin [periplasm] -> H+ [cytosol] + Novobiocin [extracellular space]. Novobiocin transport via TolC system, encoded by WP_022513278.1 and WP_069176779.1 and WP_069177007.1.
- Rifampin [extracellular space] <-> Rifampin [periplasm]. Rifampin transport via diffusion (extracellular to periplasm), spontaneous (no gene).
- H+ [periplasm] + Rifampin [periplasm] -> H+ [cytosol] + Rifampin [extracellular space]. Rifampin transport via TolC system, encoded by WP_022513278.1 and WP_069176779.1 and WP_069177007.1.